dTDP-3-acetamido-3,6-dideoxy-alpha-D-glucose biosynthesis in an organism or community that the file does not name
Subsystem of Fischerella-sp-NIES-3754 (paromita98/RECONSTRUCTION-OF-GENOME-SCALE-METABOLIC-MODEL), a genome-scale metabolic model of an organism or community that the file does not name. It holds 3 reactions and 5 genes.

reaction | equation | compartment | EC | gene rule | PMID
dTTP:alpha-D-glucose-1-phosphate thymidylyltransferase | Glucose-1-phosphate + TTP <-> PPi + dTDPglucose | cytosol | 2.7.7.24 | NZ_AP017305_1_1223076_1222219 | -
dTDPglucose 4,6-hydro-lyase | dTDPglucose -> H2O + dTDP-4-oxo-6-deoxy-D-glucose | cytosol | 4.2.1.46 | NZ_AP017305_1_3306461_3307489 | -
dTDP-3-amino-3,6-dideoxy-alpha-D-glucopyranose:2-oxoglutarate aminotransferase | L-Glutamate + dTDP-3-oxo-6-deoxy-D-glucose <-> 2-Oxoglutarate + dTDP-3-amino-3,6-dideoxy-D-glucose | cytosol | 2.6.1.89 | NZ_AP017305_1_1256224_1255247 or NZ_AP017305_1_3312415_3311402 or NZ_AP017305_1_5719820_5720809 | -